ecMouseGEM_batch (ecModels, model): Fatty acid activation (endoplasmic reticular) (part 2 of 7)
Organism: an organism that the file does not name
1094 reactions and 11 genes.

161. (reversible) (No8)
   4.6296e-05 prot_Q5F2C3 [cytosol] + pmet_MA-R02949_REV [endoplasmic reticulum] -> AMP [endoplasmic reticulum] + palmitoyl-CoA [endoplasmic reticulum] + PPi [endoplasmic reticulum]
   Genes: Meikin

162. (reversible) (No9)
   4.6296e-05 prot_O35488 [cytosol] + pmet_MA-R02949_REV [endoplasmic reticulum] -> AMP [endoplasmic reticulum] + palmitoyl-CoA [endoplasmic reticulum] + PPi [endoplasmic reticulum]
   Genes: Slc27a2

163. (No2)
   4.6296e-05 prot_Q2XU92 [cytosol] + pmet_MA-R02949 [endoplasmic reticulum] -> ATP [endoplasmic reticulum] + CoA [endoplasmic reticulum] + palmitate [endoplasmic reticulum]
   Genes: Acsbg2

164. (No3)
   4.6296e-05 prot_P41216 [cytosol] + pmet_MA-R02949 [endoplasmic reticulum] -> ATP [endoplasmic reticulum] + CoA [endoplasmic reticulum] + palmitate [endoplasmic reticulum]
   Genes: Acsl1

165. (No4)
   4.6296e-05 prot_Q9CZW4 [cytosol] + pmet_MA-R02949 [endoplasmic reticulum] -> ATP [endoplasmic reticulum] + CoA [endoplasmic reticulum] + palmitate [endoplasmic reticulum]
   Genes: Acsl3

166. (No5)
   4.6296e-05 prot_Q9QUJ7 [cytosol] + pmet_MA-R02949 [endoplasmic reticulum] -> ATP [endoplasmic reticulum] + CoA [endoplasmic reticulum] + palmitate [endoplasmic reticulum]
   Genes: Acsl4

167. (No6)
   4.6296e-05 prot_Q8JZR0 [cytosol] + pmet_MA-R02949 [endoplasmic reticulum] -> ATP [endoplasmic reticulum] + CoA [endoplasmic reticulum] + palmitate [endoplasmic reticulum]
   Genes: Acsl5

168. (No7)
   4.6296e-05 prot_Q91WC3 [cytosol] + pmet_MA-R02949 [endoplasmic reticulum] -> ATP [endoplasmic reticulum] + CoA [endoplasmic reticulum] + palmitate [endoplasmic reticulum]
   Genes: Acsl6

169. (No8)
   4.6296e-05 prot_Q5F2C3 [cytosol] + pmet_MA-R02949 [endoplasmic reticulum] -> ATP [endoplasmic reticulum] + CoA [endoplasmic reticulum] + palmitate [endoplasmic reticulum]
   Genes: Meikin

170. (No9)
   4.6296e-05 prot_O35488 [cytosol] + pmet_MA-R02949 [endoplasmic reticulum] -> ATP [endoplasmic reticulum] + CoA [endoplasmic reticulum] + palmitate [endoplasmic reticulum]
   Genes: Slc27a2

171. (arm)
   7-hexadecenoyl-CoA + AMP + PPi -> pmet_MA-R02951  (endoplasmic reticulum)
   Genes: Acsbg1 or Acsbg2 or Acsl1 or Acsl3 or Acsl4 or Acsl5 or Acsl6 or Meikin or Slc27a2

172. (No1)
   4.6296e-05 prot_Q99PU5 [cytosol] + pmet_MA-R02951 [endoplasmic reticulum] -> 7-palmitoleic acid [endoplasmic reticulum] + ATP [endoplasmic reticulum] + CoA [endoplasmic reticulum]
   Genes: Acsbg1

173. (reversible) (arm)
   7-palmitoleic acid + ATP + CoA -> pmet_MA-R02951_REV  (endoplasmic reticulum)
   Genes: Acsbg1 or Acsbg2 or Acsl1 or Acsl3 or Acsl4 or Acsl5 or Acsl6 or Meikin or Slc27a2

174. (reversible) (No1)
   4.6296e-05 prot_Q99PU5 [cytosol] + pmet_MA-R02951_REV [endoplasmic reticulum] -> 7-hexadecenoyl-CoA [endoplasmic reticulum] + AMP [endoplasmic reticulum] + PPi [endoplasmic reticulum]
   Genes: Acsbg1

175. (reversible) (No2)
   4.6296e-05 prot_Q2XU92 [cytosol] + pmet_MA-R02951_REV [endoplasmic reticulum] -> 7-hexadecenoyl-CoA [endoplasmic reticulum] + AMP [endoplasmic reticulum] + PPi [endoplasmic reticulum]
   Genes: Acsbg2

176. (reversible) (No3)
   4.6296e-05 prot_P41216 [cytosol] + pmet_MA-R02951_REV [endoplasmic reticulum] -> 7-hexadecenoyl-CoA [endoplasmic reticulum] + AMP [endoplasmic reticulum] + PPi [endoplasmic reticulum]
   Genes: Acsl1

177. (reversible) (No4)
   4.6296e-05 prot_Q9CZW4 [cytosol] + pmet_MA-R02951_REV [endoplasmic reticulum] -> 7-hexadecenoyl-CoA [endoplasmic reticulum] + AMP [endoplasmic reticulum] + PPi [endoplasmic reticulum]
   Genes: Acsl3

178. (reversible) (No5)
   4.6296e-05 prot_Q9QUJ7 [cytosol] + pmet_MA-R02951_REV [endoplasmic reticulum] -> 7-hexadecenoyl-CoA [endoplasmic reticulum] + AMP [endoplasmic reticulum] + PPi [endoplasmic reticulum]
   Genes: Acsl4

179. (reversible) (No6)
   4.6296e-05 prot_Q8JZR0 [cytosol] + pmet_MA-R02951_REV [endoplasmic reticulum] -> 7-hexadecenoyl-CoA [endoplasmic reticulum] + AMP [endoplasmic reticulum] + PPi [endoplasmic reticulum]
   Genes: Acsl5

180. (reversible) (No7)
   4.6296e-05 prot_Q91WC3 [cytosol] + pmet_MA-R02951_REV [endoplasmic reticulum] -> 7-hexadecenoyl-CoA [endoplasmic reticulum] + AMP [endoplasmic reticulum] + PPi [endoplasmic reticulum]
   Genes: Acsl6

181. (reversible) (No8)
   4.6296e-05 prot_Q5F2C3 [cytosol] + pmet_MA-R02951_REV [endoplasmic reticulum] -> 7-hexadecenoyl-CoA [endoplasmic reticulum] + AMP [endoplasmic reticulum] + PPi [endoplasmic reticulum]
   Genes: Meikin

182. (reversible) (No9)
   4.6296e-05 prot_O35488 [cytosol] + pmet_MA-R02951_REV [endoplasmic reticulum] -> 7-hexadecenoyl-CoA [endoplasmic reticulum] + AMP [endoplasmic reticulum] + PPi [endoplasmic reticulum]
   Genes: Slc27a2

183. (No2)
   4.6296e-05 prot_Q2XU92 [cytosol] + pmet_MA-R02951 [endoplasmic reticulum] -> 7-palmitoleic acid [endoplasmic reticulum] + ATP [endoplasmic reticulum] + CoA [endoplasmic reticulum]
   Genes: Acsbg2

184. (No3)
   4.6296e-05 prot_P41216 [cytosol] + pmet_MA-R02951 [endoplasmic reticulum] -> 7-palmitoleic acid [endoplasmic reticulum] + ATP [endoplasmic reticulum] + CoA [endoplasmic reticulum]
   Genes: Acsl1

185. (No4)
   4.6296e-05 prot_Q9CZW4 [cytosol] + pmet_MA-R02951 [endoplasmic reticulum] -> 7-palmitoleic acid [endoplasmic reticulum] + ATP [endoplasmic reticulum] + CoA [endoplasmic reticulum]
   Genes: Acsl3

186. (No5)
   4.6296e-05 prot_Q9QUJ7 [cytosol] + pmet_MA-R02951 [endoplasmic reticulum] -> 7-palmitoleic acid [endoplasmic reticulum] + ATP [endoplasmic reticulum] + CoA [endoplasmic reticulum]
   Genes: Acsl4

187. (No6)
   4.6296e-05 prot_Q8JZR0 [cytosol] + pmet_MA-R02951 [endoplasmic reticulum] -> 7-palmitoleic acid [endoplasmic reticulum] + ATP [endoplasmic reticulum] + CoA [endoplasmic reticulum]
   Genes: Acsl5

188. (No7)
   4.6296e-05 prot_Q91WC3 [cytosol] + pmet_MA-R02951 [endoplasmic reticulum] -> 7-palmitoleic acid [endoplasmic reticulum] + ATP [endoplasmic reticulum] + CoA [endoplasmic reticulum]
   Genes: Acsl6

189. (No8)
   4.6296e-05 prot_Q5F2C3 [cytosol] + pmet_MA-R02951 [endoplasmic reticulum] -> 7-palmitoleic acid [endoplasmic reticulum] + ATP [endoplasmic reticulum] + CoA [endoplasmic reticulum]
   Genes: Meikin

190. (No9)
   4.6296e-05 prot_O35488 [cytosol] + pmet_MA-R02951 [endoplasmic reticulum] -> 7-palmitoleic acid [endoplasmic reticulum] + ATP [endoplasmic reticulum] + CoA [endoplasmic reticulum]
   Genes: Slc27a2

191. (arm)
   AMP + palmitoleoyl-CoA + PPi -> pmet_MA-R02952  (endoplasmic reticulum)
   Genes: Acsbg1 or Acsbg2 or Acsl1 or Acsl3 or Acsl4 or Acsl5 or Acsl6 or Meikin or Slc27a2

192. (No1)
   4.6296e-05 prot_Q99PU5 [cytosol] + pmet_MA-R02952 [endoplasmic reticulum] -> ATP [endoplasmic reticulum] + CoA [endoplasmic reticulum] + palmitolate [endoplasmic reticulum]
   Genes: Acsbg1

193. (reversible) (arm)
   ATP + CoA + palmitolate -> pmet_MA-R02952_REV  (endoplasmic reticulum)
   Genes: Acsbg1 or Acsbg2 or Acsl1 or Acsl3 or Acsl4 or Acsl5 or Acsl6 or Meikin or Slc27a2

194. (reversible) (No1)
   4.6296e-05 prot_Q99PU5 [cytosol] + pmet_MA-R02952_REV [endoplasmic reticulum] -> AMP [endoplasmic reticulum] + palmitoleoyl-CoA [endoplasmic reticulum] + PPi [endoplasmic reticulum]
   Genes: Acsbg1

195. (reversible) (No2)
   4.6296e-05 prot_Q2XU92 [cytosol] + pmet_MA-R02952_REV [endoplasmic reticulum] -> AMP [endoplasmic reticulum] + palmitoleoyl-CoA [endoplasmic reticulum] + PPi [endoplasmic reticulum]
   Genes: Acsbg2

196. (reversible) (No3)
   4.6296e-05 prot_P41216 [cytosol] + pmet_MA-R02952_REV [endoplasmic reticulum] -> AMP [endoplasmic reticulum] + palmitoleoyl-CoA [endoplasmic reticulum] + PPi [endoplasmic reticulum]
   Genes: Acsl1

197. (reversible) (No4)
   4.6296e-05 prot_Q9CZW4 [cytosol] + pmet_MA-R02952_REV [endoplasmic reticulum] -> AMP [endoplasmic reticulum] + palmitoleoyl-CoA [endoplasmic reticulum] + PPi [endoplasmic reticulum]
   Genes: Acsl3

198. (reversible) (No5)
   4.6296e-05 prot_Q9QUJ7 [cytosol] + pmet_MA-R02952_REV [endoplasmic reticulum] -> AMP [endoplasmic reticulum] + palmitoleoyl-CoA [endoplasmic reticulum] + PPi [endoplasmic reticulum]
   Genes: Acsl4

199. (reversible) (No6)
   4.6296e-05 prot_Q8JZR0 [cytosol] + pmet_MA-R02952_REV [endoplasmic reticulum] -> AMP [endoplasmic reticulum] + palmitoleoyl-CoA [endoplasmic reticulum] + PPi [endoplasmic reticulum]
   Genes: Acsl5

200. (reversible) (No7)
   4.6296e-05 prot_Q91WC3 [cytosol] + pmet_MA-R02952_REV [endoplasmic reticulum] -> AMP [endoplasmic reticulum] + palmitoleoyl-CoA [endoplasmic reticulum] + PPi [endoplasmic reticulum]
   Genes: Acsl6

201. (reversible) (No8)
   4.6296e-05 prot_Q5F2C3 [cytosol] + pmet_MA-R02952_REV [endoplasmic reticulum] -> AMP [endoplasmic reticulum] + palmitoleoyl-CoA [endoplasmic reticulum] + PPi [endoplasmic reticulum]
   Genes: Meikin

202. (reversible) (No9)
   4.6296e-05 prot_O35488 [cytosol] + pmet_MA-R02952_REV [endoplasmic reticulum] -> AMP [endoplasmic reticulum] + palmitoleoyl-CoA [endoplasmic reticulum] + PPi [endoplasmic reticulum]
   Genes: Slc27a2

203. (No2)
   4.6296e-05 prot_Q2XU92 [cytosol] + pmet_MA-R02952 [endoplasmic reticulum] -> ATP [endoplasmic reticulum] + CoA [endoplasmic reticulum] + palmitolate [endoplasmic reticulum]
   Genes: Acsbg2

204. (No3)
   4.6296e-05 prot_P41216 [cytosol] + pmet_MA-R02952 [endoplasmic reticulum] -> ATP [endoplasmic reticulum] + CoA [endoplasmic reticulum] + palmitolate [endoplasmic reticulum]
   Genes: Acsl1

205. (No4)
   4.6296e-05 prot_Q9CZW4 [cytosol] + pmet_MA-R02952 [endoplasmic reticulum] -> ATP [endoplasmic reticulum] + CoA [endoplasmic reticulum] + palmitolate [endoplasmic reticulum]
   Genes: Acsl3

206. (No5)
   4.6296e-05 prot_Q9QUJ7 [cytosol] + pmet_MA-R02952 [endoplasmic reticulum] -> ATP [endoplasmic reticulum] + CoA [endoplasmic reticulum] + palmitolate [endoplasmic reticulum]
   Genes: Acsl4

207. (No6)
   4.6296e-05 prot_Q8JZR0 [cytosol] + pmet_MA-R02952 [endoplasmic reticulum] -> ATP [endoplasmic reticulum] + CoA [endoplasmic reticulum] + palmitolate [endoplasmic reticulum]
   Genes: Acsl5

208. (No7)
   4.6296e-05 prot_Q91WC3 [cytosol] + pmet_MA-R02952 [endoplasmic reticulum] -> ATP [endoplasmic reticulum] + CoA [endoplasmic reticulum] + palmitolate [endoplasmic reticulum]
   Genes: Acsl6

209. (No8)
   4.6296e-05 prot_Q5F2C3 [cytosol] + pmet_MA-R02952 [endoplasmic reticulum] -> ATP [endoplasmic reticulum] + CoA [endoplasmic reticulum] + palmitolate [endoplasmic reticulum]
   Genes: Meikin

210. (No9)
   4.6296e-05 prot_O35488 [cytosol] + pmet_MA-R02952 [endoplasmic reticulum] -> ATP [endoplasmic reticulum] + CoA [endoplasmic reticulum] + palmitolate [endoplasmic reticulum]
   Genes: Slc27a2

211. (arm)
   AMP + heptadecanoyl-CoA + PPi -> pmet_MA-R02954  (endoplasmic reticulum)
   Genes: Acsbg1 or Acsbg2 or Acsl1 or Acsl3 or Acsl4 or Acsl5 or Acsl6 or Meikin or Slc27a2

212. (No1)
   4.6296e-05 prot_Q99PU5 [cytosol] + pmet_MA-R02954 [endoplasmic reticulum] -> ATP [endoplasmic reticulum] + CoA [endoplasmic reticulum] + margaric acid [endoplasmic reticulum]
   Genes: Acsbg1

213. (reversible) (arm)
   ATP + CoA + margaric acid -> pmet_MA-R02954_REV  (endoplasmic reticulum)
   Genes: Acsbg1 or Acsbg2 or Acsl1 or Acsl3 or Acsl4 or Acsl5 or Acsl6 or Meikin or Slc27a2

214. (reversible) (No1)
   4.6296e-05 prot_Q99PU5 [cytosol] + pmet_MA-R02954_REV [endoplasmic reticulum] -> AMP [endoplasmic reticulum] + heptadecanoyl-CoA [endoplasmic reticulum] + PPi [endoplasmic reticulum]
   Genes: Acsbg1

215. (reversible) (No2)
   4.6296e-05 prot_Q2XU92 [cytosol] + pmet_MA-R02954_REV [endoplasmic reticulum] -> AMP [endoplasmic reticulum] + heptadecanoyl-CoA [endoplasmic reticulum] + PPi [endoplasmic reticulum]
   Genes: Acsbg2

216. (reversible) (No3)
   4.6296e-05 prot_P41216 [cytosol] + pmet_MA-R02954_REV [endoplasmic reticulum] -> AMP [endoplasmic reticulum] + heptadecanoyl-CoA [endoplasmic reticulum] + PPi [endoplasmic reticulum]
   Genes: Acsl1

217. (reversible) (No4)
   4.6296e-05 prot_Q9CZW4 [cytosol] + pmet_MA-R02954_REV [endoplasmic reticulum] -> AMP [endoplasmic reticulum] + heptadecanoyl-CoA [endoplasmic reticulum] + PPi [endoplasmic reticulum]
   Genes: Acsl3

218. (reversible) (No5)
   4.6296e-05 prot_Q9QUJ7 [cytosol] + pmet_MA-R02954_REV [endoplasmic reticulum] -> AMP [endoplasmic reticulum] + heptadecanoyl-CoA [endoplasmic reticulum] + PPi [endoplasmic reticulum]
   Genes: Acsl4

219. (reversible) (No6)
   4.6296e-05 prot_Q8JZR0 [cytosol] + pmet_MA-R02954_REV [endoplasmic reticulum] -> AMP [endoplasmic reticulum] + heptadecanoyl-CoA [endoplasmic reticulum] + PPi [endoplasmic reticulum]
   Genes: Acsl5

220. (reversible) (No7)
   4.6296e-05 prot_Q91WC3 [cytosol] + pmet_MA-R02954_REV [endoplasmic reticulum] -> AMP [endoplasmic reticulum] + heptadecanoyl-CoA [endoplasmic reticulum] + PPi [endoplasmic reticulum]
   Genes: Acsl6

221. (reversible) (No8)
   4.6296e-05 prot_Q5F2C3 [cytosol] + pmet_MA-R02954_REV [endoplasmic reticulum] -> AMP [endoplasmic reticulum] + heptadecanoyl-CoA [endoplasmic reticulum] + PPi [endoplasmic reticulum]
   Genes: Meikin

222. (reversible) (No9)
   4.6296e-05 prot_O35488 [cytosol] + pmet_MA-R02954_REV [endoplasmic reticulum] -> AMP [endoplasmic reticulum] + heptadecanoyl-CoA [endoplasmic reticulum] + PPi [endoplasmic reticulum]
   Genes: Slc27a2

223. (No2)
   4.6296e-05 prot_Q2XU92 [cytosol] + pmet_MA-R02954 [endoplasmic reticulum] -> ATP [endoplasmic reticulum] + CoA [endoplasmic reticulum] + margaric acid [endoplasmic reticulum]
   Genes: Acsbg2

224. (No3)
   4.6296e-05 prot_P41216 [cytosol] + pmet_MA-R02954 [endoplasmic reticulum] -> ATP [endoplasmic reticulum] + CoA [endoplasmic reticulum] + margaric acid [endoplasmic reticulum]
   Genes: Acsl1

225. (No4)
   4.6296e-05 prot_Q9CZW4 [cytosol] + pmet_MA-R02954 [endoplasmic reticulum] -> ATP [endoplasmic reticulum] + CoA [endoplasmic reticulum] + margaric acid [endoplasmic reticulum]
   Genes: Acsl3

226. (No5)
   4.6296e-05 prot_Q9QUJ7 [cytosol] + pmet_MA-R02954 [endoplasmic reticulum] -> ATP [endoplasmic reticulum] + CoA [endoplasmic reticulum] + margaric acid [endoplasmic reticulum]
   Genes: Acsl4

227. (No6)
   4.6296e-05 prot_Q8JZR0 [cytosol] + pmet_MA-R02954 [endoplasmic reticulum] -> ATP [endoplasmic reticulum] + CoA [endoplasmic reticulum] + margaric acid [endoplasmic reticulum]
   Genes: Acsl5

228. (No7)
   4.6296e-05 prot_Q91WC3 [cytosol] + pmet_MA-R02954 [endoplasmic reticulum] -> ATP [endoplasmic reticulum] + CoA [endoplasmic reticulum] + margaric acid [endoplasmic reticulum]
   Genes: Acsl6

229. (No8)
   4.6296e-05 prot_Q5F2C3 [cytosol] + pmet_MA-R02954 [endoplasmic reticulum] -> ATP [endoplasmic reticulum] + CoA [endoplasmic reticulum] + margaric acid [endoplasmic reticulum]
   Genes: Meikin

230. (No9)
   4.6296e-05 prot_O35488 [cytosol] + pmet_MA-R02954 [endoplasmic reticulum] -> ATP [endoplasmic reticulum] + CoA [endoplasmic reticulum] + margaric acid [endoplasmic reticulum]
   Genes: Slc27a2

231. (arm)
   (10Z)-heptadecenoic acid + ATP + CoA -> pmet_MA-R02955  (endoplasmic reticulum)
   Genes: Acsbg1 or Acsbg2 or Acsl1 or Acsl3 or Acsl4 or Acsl5 or Acsl6 or Meikin or Slc27a2

232. (No1)
   4.6296e-05 prot_Q99PU5 [cytosol] + pmet_MA-R02955 [endoplasmic reticulum] -> (10Z)-heptadecenoyl-CoA [endoplasmic reticulum] + AMP [endoplasmic reticulum] + PPi [endoplasmic reticulum]
   Genes: Acsbg1

233. (reversible) (arm)
   (10Z)-heptadecenoyl-CoA + AMP + PPi -> pmet_MA-R02955_REV  (endoplasmic reticulum)
   Genes: Acsbg1 or Acsbg2 or Acsl1 or Acsl3 or Acsl4 or Acsl5 or Acsl6 or Meikin or Slc27a2

234. (reversible) (No1)
   4.6296e-05 prot_Q99PU5 [cytosol] + pmet_MA-R02955_REV [endoplasmic reticulum] -> (10Z)-heptadecenoic acid [endoplasmic reticulum] + ATP [endoplasmic reticulum] + CoA [endoplasmic reticulum]
   Genes: Acsbg1

235. (reversible) (No2)
   4.6296e-05 prot_Q2XU92 [cytosol] + pmet_MA-R02955_REV [endoplasmic reticulum] -> (10Z)-heptadecenoic acid [endoplasmic reticulum] + ATP [endoplasmic reticulum] + CoA [endoplasmic reticulum]
   Genes: Acsbg2

236. (reversible) (No3)
   4.6296e-05 prot_P41216 [cytosol] + pmet_MA-R02955_REV [endoplasmic reticulum] -> (10Z)-heptadecenoic acid [endoplasmic reticulum] + ATP [endoplasmic reticulum] + CoA [endoplasmic reticulum]
   Genes: Acsl1

237. (reversible) (No4)
   4.6296e-05 prot_Q9CZW4 [cytosol] + pmet_MA-R02955_REV [endoplasmic reticulum] -> (10Z)-heptadecenoic acid [endoplasmic reticulum] + ATP [endoplasmic reticulum] + CoA [endoplasmic reticulum]
   Genes: Acsl3

238. (reversible) (No5)
   4.6296e-05 prot_Q9QUJ7 [cytosol] + pmet_MA-R02955_REV [endoplasmic reticulum] -> (10Z)-heptadecenoic acid [endoplasmic reticulum] + ATP [endoplasmic reticulum] + CoA [endoplasmic reticulum]
   Genes: Acsl4

239. (reversible) (No6)
   4.6296e-05 prot_Q8JZR0 [cytosol] + pmet_MA-R02955_REV [endoplasmic reticulum] -> (10Z)-heptadecenoic acid [endoplasmic reticulum] + ATP [endoplasmic reticulum] + CoA [endoplasmic reticulum]
   Genes: Acsl5

240. (reversible) (No7)
   4.6296e-05 prot_Q91WC3 [cytosol] + pmet_MA-R02955_REV [endoplasmic reticulum] -> (10Z)-heptadecenoic acid [endoplasmic reticulum] + ATP [endoplasmic reticulum] + CoA [endoplasmic reticulum]
   Genes: Acsl6

241. (reversible) (No8)
   4.6296e-05 prot_Q5F2C3 [cytosol] + pmet_MA-R02955_REV [endoplasmic reticulum] -> (10Z)-heptadecenoic acid [endoplasmic reticulum] + ATP [endoplasmic reticulum] + CoA [endoplasmic reticulum]
   Genes: Meikin

242. (reversible) (No9)
   4.6296e-05 prot_O35488 [cytosol] + pmet_MA-R02955_REV [endoplasmic reticulum] -> (10Z)-heptadecenoic acid [endoplasmic reticulum] + ATP [endoplasmic reticulum] + CoA [endoplasmic reticulum]
   Genes: Slc27a2

243. (No2)
   4.6296e-05 prot_Q2XU92 [cytosol] + pmet_MA-R02955 [endoplasmic reticulum] -> (10Z)-heptadecenoyl-CoA [endoplasmic reticulum] + AMP [endoplasmic reticulum] + PPi [endoplasmic reticulum]
   Genes: Acsbg2

244. (No3)
   4.6296e-05 prot_P41216 [cytosol] + pmet_MA-R02955 [endoplasmic reticulum] -> (10Z)-heptadecenoyl-CoA [endoplasmic reticulum] + AMP [endoplasmic reticulum] + PPi [endoplasmic reticulum]
   Genes: Acsl1

245. (No4)
   4.6296e-05 prot_Q9CZW4 [cytosol] + pmet_MA-R02955 [endoplasmic reticulum] -> (10Z)-heptadecenoyl-CoA [endoplasmic reticulum] + AMP [endoplasmic reticulum] + PPi [endoplasmic reticulum]
   Genes: Acsl3

246. (No5)
   4.6296e-05 prot_Q9QUJ7 [cytosol] + pmet_MA-R02955 [endoplasmic reticulum] -> (10Z)-heptadecenoyl-CoA [endoplasmic reticulum] + AMP [endoplasmic reticulum] + PPi [endoplasmic reticulum]
   Genes: Acsl4

247. (No6)
   4.6296e-05 prot_Q8JZR0 [cytosol] + pmet_MA-R02955 [endoplasmic reticulum] -> (10Z)-heptadecenoyl-CoA [endoplasmic reticulum] + AMP [endoplasmic reticulum] + PPi [endoplasmic reticulum]
   Genes: Acsl5

248. (No7)
   4.6296e-05 prot_Q91WC3 [cytosol] + pmet_MA-R02955 [endoplasmic reticulum] -> (10Z)-heptadecenoyl-CoA [endoplasmic reticulum] + AMP [endoplasmic reticulum] + PPi [endoplasmic reticulum]
   Genes: Acsl6

249. (No8)
   4.6296e-05 prot_Q5F2C3 [cytosol] + pmet_MA-R02955 [endoplasmic reticulum] -> (10Z)-heptadecenoyl-CoA [endoplasmic reticulum] + AMP [endoplasmic reticulum] + PPi [endoplasmic reticulum]
   Genes: Meikin

250. (No9)
   4.6296e-05 prot_O35488 [cytosol] + pmet_MA-R02955 [endoplasmic reticulum] -> (10Z)-heptadecenoyl-CoA [endoplasmic reticulum] + AMP [endoplasmic reticulum] + PPi [endoplasmic reticulum]
   Genes: Slc27a2

251. (arm)
   9-heptadecenoyl-CoA + AMP + PPi -> pmet_MA-R02956  (endoplasmic reticulum)
   Genes: Acsbg1 or Acsbg2 or Acsl1 or Acsl3 or Acsl4 or Acsl5 or Acsl6 or Meikin or Slc27a2

252. (No1)
   4.6296e-05 prot_Q99PU5 [cytosol] + pmet_MA-R02956 [endoplasmic reticulum] -> 9-heptadecylenic acid [endoplasmic reticulum] + ATP [endoplasmic reticulum] + CoA [endoplasmic reticulum]
   Genes: Acsbg1

253. (reversible) (arm)
   9-heptadecylenic acid + ATP + CoA -> pmet_MA-R02956_REV  (endoplasmic reticulum)
   Genes: Acsbg1 or Acsbg2 or Acsl1 or Acsl3 or Acsl4 or Acsl5 or Acsl6 or Meikin or Slc27a2

254. (reversible) (No1)
   4.6296e-05 prot_Q99PU5 [cytosol] + pmet_MA-R02956_REV [endoplasmic reticulum] -> 9-heptadecenoyl-CoA [endoplasmic reticulum] + AMP [endoplasmic reticulum] + PPi [endoplasmic reticulum]
   Genes: Acsbg1

255. (reversible) (No2)
   4.6296e-05 prot_Q2XU92 [cytosol] + pmet_MA-R02956_REV [endoplasmic reticulum] -> 9-heptadecenoyl-CoA [endoplasmic reticulum] + AMP [endoplasmic reticulum] + PPi [endoplasmic reticulum]
   Genes: Acsbg2

256. (reversible) (No3)
   4.6296e-05 prot_P41216 [cytosol] + pmet_MA-R02956_REV [endoplasmic reticulum] -> 9-heptadecenoyl-CoA [endoplasmic reticulum] + AMP [endoplasmic reticulum] + PPi [endoplasmic reticulum]
   Genes: Acsl1

257. (reversible) (No4)
   4.6296e-05 prot_Q9CZW4 [cytosol] + pmet_MA-R02956_REV [endoplasmic reticulum] -> 9-heptadecenoyl-CoA [endoplasmic reticulum] + AMP [endoplasmic reticulum] + PPi [endoplasmic reticulum]
   Genes: Acsl3

258. (reversible) (No5)
   4.6296e-05 prot_Q9QUJ7 [cytosol] + pmet_MA-R02956_REV [endoplasmic reticulum] -> 9-heptadecenoyl-CoA [endoplasmic reticulum] + AMP [endoplasmic reticulum] + PPi [endoplasmic reticulum]
   Genes: Acsl4

259. (reversible) (No6)
   4.6296e-05 prot_Q8JZR0 [cytosol] + pmet_MA-R02956_REV [endoplasmic reticulum] -> 9-heptadecenoyl-CoA [endoplasmic reticulum] + AMP [endoplasmic reticulum] + PPi [endoplasmic reticulum]
   Genes: Acsl5

260. (reversible) (No7)
   4.6296e-05 prot_Q91WC3 [cytosol] + pmet_MA-R02956_REV [endoplasmic reticulum] -> 9-heptadecenoyl-CoA [endoplasmic reticulum] + AMP [endoplasmic reticulum] + PPi [endoplasmic reticulum]
   Genes: Acsl6

261. (reversible) (No8)
   4.6296e-05 prot_Q5F2C3 [cytosol] + pmet_MA-R02956_REV [endoplasmic reticulum] -> 9-heptadecenoyl-CoA [endoplasmic reticulum] + AMP [endoplasmic reticulum] + PPi [endoplasmic reticulum]
   Genes: Meikin

262. (reversible) (No9)
   4.6296e-05 prot_O35488 [cytosol] + pmet_MA-R02956_REV [endoplasmic reticulum] -> 9-heptadecenoyl-CoA [endoplasmic reticulum] + AMP [endoplasmic reticulum] + PPi [endoplasmic reticulum]
   Genes: Slc27a2

263. (No2)
   4.6296e-05 prot_Q2XU92 [cytosol] + pmet_MA-R02956 [endoplasmic reticulum] -> 9-heptadecylenic acid [endoplasmic reticulum] + ATP [endoplasmic reticulum] + CoA [endoplasmic reticulum]
   Genes: Acsbg2

264. (No3)
   4.6296e-05 prot_P41216 [cytosol] + pmet_MA-R02956 [endoplasmic reticulum] -> 9-heptadecylenic acid [endoplasmic reticulum] + ATP [endoplasmic reticulum] + CoA [endoplasmic reticulum]
   Genes: Acsl1

265. (No4)
   4.6296e-05 prot_Q9CZW4 [cytosol] + pmet_MA-R02956 [endoplasmic reticulum] -> 9-heptadecylenic acid [endoplasmic reticulum] + ATP [endoplasmic reticulum] + CoA [endoplasmic reticulum]
   Genes: Acsl3

266. (No5)
   4.6296e-05 prot_Q9QUJ7 [cytosol] + pmet_MA-R02956 [endoplasmic reticulum] -> 9-heptadecylenic acid [endoplasmic reticulum] + ATP [endoplasmic reticulum] + CoA [endoplasmic reticulum]
   Genes: Acsl4

267. (No6)
   4.6296e-05 prot_Q8JZR0 [cytosol] + pmet_MA-R02956 [endoplasmic reticulum] -> 9-heptadecylenic acid [endoplasmic reticulum] + ATP [endoplasmic reticulum] + CoA [endoplasmic reticulum]
   Genes: Acsl5

268. (No7)
   4.6296e-05 prot_Q91WC3 [cytosol] + pmet_MA-R02956 [endoplasmic reticulum] -> 9-heptadecylenic acid [endoplasmic reticulum] + ATP [endoplasmic reticulum] + CoA [endoplasmic reticulum]
   Genes: Acsl6

269. (No8)
   4.6296e-05 prot_Q5F2C3 [cytosol] + pmet_MA-R02956 [endoplasmic reticulum] -> 9-heptadecylenic acid [endoplasmic reticulum] + ATP [endoplasmic reticulum] + CoA [endoplasmic reticulum]
   Genes: Meikin

270. (No9)
   4.6296e-05 prot_O35488 [cytosol] + pmet_MA-R02956 [endoplasmic reticulum] -> 9-heptadecylenic acid [endoplasmic reticulum] + ATP [endoplasmic reticulum] + CoA [endoplasmic reticulum]
   Genes: Slc27a2

271. (arm)
   AMP + PPi + stearoyl-CoA -> pmet_MA-R02957  (endoplasmic reticulum)
   Genes: Acot2 or Acot4 or Acsbg1 or Acsbg2 or Acsl1 or Acsl3 or Acsl4 or Acsl5 or Acsl6 or Meikin or Slc27a2

272. (No1)
   0.00012077 prot_Q9QYR9 [cytosol] + pmet_MA-R02957 [endoplasmic reticulum] -> ATP [endoplasmic reticulum] + CoA [endoplasmic reticulum] + stearate [endoplasmic reticulum]
   Genes: Acot2

273. (reversible) (arm)
   ATP + CoA + stearate -> pmet_MA-R02957_REV  (endoplasmic reticulum)
   Genes: Acot2 or Acot4 or Acsbg1 or Acsbg2 or Acsl1 or Acsl3 or Acsl4 or Acsl5 or Acsl6 or Meikin or Slc27a2

274. (reversible) (No1)
   6.1728e-07 prot_Q9QYR9 [cytosol] + pmet_MA-R02957_REV [endoplasmic reticulum] -> AMP [endoplasmic reticulum] + PPi [endoplasmic reticulum] + stearoyl-CoA [endoplasmic reticulum]
   Genes: Acot2

275. (reversible) (No2)
   6.1728e-07 prot_Q8BWN8 [cytosol] + pmet_MA-R02957_REV [endoplasmic reticulum] -> AMP [endoplasmic reticulum] + PPi [endoplasmic reticulum] + stearoyl-CoA [endoplasmic reticulum]
   Genes: Acot4

276. (reversible) (No3)
   4.6296e-05 prot_Q99PU5 [cytosol] + pmet_MA-R02957_REV [endoplasmic reticulum] -> AMP [endoplasmic reticulum] + PPi [endoplasmic reticulum] + stearoyl-CoA [endoplasmic reticulum]
   Genes: Acsbg1

277. (reversible) (No4)
   4.6296e-05 prot_Q2XU92 [cytosol] + pmet_MA-R02957_REV [endoplasmic reticulum] -> AMP [endoplasmic reticulum] + PPi [endoplasmic reticulum] + stearoyl-CoA [endoplasmic reticulum]
   Genes: Acsbg2

278. (reversible) (No5)
   4.6296e-05 prot_P41216 [cytosol] + pmet_MA-R02957_REV [endoplasmic reticulum] -> AMP [endoplasmic reticulum] + PPi [endoplasmic reticulum] + stearoyl-CoA [endoplasmic reticulum]
   Genes: Acsl1

279. (reversible) (No6)
   4.6296e-05 prot_Q9CZW4 [cytosol] + pmet_MA-R02957_REV [endoplasmic reticulum] -> AMP [endoplasmic reticulum] + PPi [endoplasmic reticulum] + stearoyl-CoA [endoplasmic reticulum]
   Genes: Acsl3

280. (reversible) (No7)
   4.6296e-05 prot_Q9QUJ7 [cytosol] + pmet_MA-R02957_REV [endoplasmic reticulum] -> AMP [endoplasmic reticulum] + PPi [endoplasmic reticulum] + stearoyl-CoA [endoplasmic reticulum]
   Genes: Acsl4

281. (reversible) (No8)
   4.6296e-05 prot_Q8JZR0 [cytosol] + pmet_MA-R02957_REV [endoplasmic reticulum] -> AMP [endoplasmic reticulum] + PPi [endoplasmic reticulum] + stearoyl-CoA [endoplasmic reticulum]
   Genes: Acsl5

282. (reversible) (No9)
   4.6296e-05 prot_Q91WC3 [cytosol] + pmet_MA-R02957_REV [endoplasmic reticulum] -> AMP [endoplasmic reticulum] + PPi [endoplasmic reticulum] + stearoyl-CoA [endoplasmic reticulum]
   Genes: Acsl6

283. (reversible) (No10)
   4.6296e-05 prot_Q5F2C3 [cytosol] + pmet_MA-R02957_REV [endoplasmic reticulum] -> AMP [endoplasmic reticulum] + PPi [endoplasmic reticulum] + stearoyl-CoA [endoplasmic reticulum]
   Genes: Meikin

284. (reversible) (No11)
   4.6296e-05 prot_O35488 [cytosol] + pmet_MA-R02957_REV [endoplasmic reticulum] -> AMP [endoplasmic reticulum] + PPi [endoplasmic reticulum] + stearoyl-CoA [endoplasmic reticulum]
   Genes: Slc27a2

285. (No2)
   0.00012077 prot_Q8BWN8 [cytosol] + pmet_MA-R02957 [endoplasmic reticulum] -> ATP [endoplasmic reticulum] + CoA [endoplasmic reticulum] + stearate [endoplasmic reticulum]
   Genes: Acot4

286. (No3)
   4.6296e-05 prot_Q99PU5 [cytosol] + pmet_MA-R02957 [endoplasmic reticulum] -> ATP [endoplasmic reticulum] + CoA [endoplasmic reticulum] + stearate [endoplasmic reticulum]
   Genes: Acsbg1

287. (No4)
   4.6296e-05 prot_Q2XU92 [cytosol] + pmet_MA-R02957 [endoplasmic reticulum] -> ATP [endoplasmic reticulum] + CoA [endoplasmic reticulum] + stearate [endoplasmic reticulum]
   Genes: Acsbg2

288. (No5)
   4.6296e-05 prot_P41216 [cytosol] + pmet_MA-R02957 [endoplasmic reticulum] -> ATP [endoplasmic reticulum] + CoA [endoplasmic reticulum] + stearate [endoplasmic reticulum]
   Genes: Acsl1

289. (No6)
   4.6296e-05 prot_Q9CZW4 [cytosol] + pmet_MA-R02957 [endoplasmic reticulum] -> ATP [endoplasmic reticulum] + CoA [endoplasmic reticulum] + stearate [endoplasmic reticulum]
   Genes: Acsl3

290. (No7)
   4.6296e-05 prot_Q9QUJ7 [cytosol] + pmet_MA-R02957 [endoplasmic reticulum] -> ATP [endoplasmic reticulum] + CoA [endoplasmic reticulum] + stearate [endoplasmic reticulum]
   Genes: Acsl4

291. (No8)
   4.6296e-05 prot_Q8JZR0 [cytosol] + pmet_MA-R02957 [endoplasmic reticulum] -> ATP [endoplasmic reticulum] + CoA [endoplasmic reticulum] + stearate [endoplasmic reticulum]
   Genes: Acsl5

292. (No9)
   4.6296e-05 prot_Q91WC3 [cytosol] + pmet_MA-R02957 [endoplasmic reticulum] -> ATP [endoplasmic reticulum] + CoA [endoplasmic reticulum] + stearate [endoplasmic reticulum]
   Genes: Acsl6

293. (No10)
   0.00012077 prot_Q5F2C3 [cytosol] + pmet_MA-R02957 [endoplasmic reticulum] -> ATP [endoplasmic reticulum] + CoA [endoplasmic reticulum] + stearate [endoplasmic reticulum]
   Genes: Meikin

294. (No11)
   4.6296e-05 prot_O35488 [cytosol] + pmet_MA-R02957 [endoplasmic reticulum] -> ATP [endoplasmic reticulum] + CoA [endoplasmic reticulum] + stearate [endoplasmic reticulum]
   Genes: Slc27a2

295. (arm)
   (9E)-octadecenoyl-CoA + AMP + PPi -> pmet_MA-R02961  (endoplasmic reticulum)
   Genes: Acsbg1 or Acsbg2 or Acsl1 or Acsl3 or Acsl4 or Acsl5 or Acsl6 or Meikin or Slc27a2

296. (No1)
   4.6296e-05 prot_Q99PU5 [cytosol] + pmet_MA-R02961 [endoplasmic reticulum] -> ATP [endoplasmic reticulum] + CoA [endoplasmic reticulum] + elaidate [endoplasmic reticulum]
   Genes: Acsbg1

297. (reversible) (arm)
   ATP + CoA + elaidate -> pmet_MA-R02961_REV  (endoplasmic reticulum)
   Genes: Acsbg1 or Acsbg2 or Acsl1 or Acsl3 or Acsl4 or Acsl5 or Acsl6 or Meikin or Slc27a2

298. (reversible) (No1)
   4.6296e-05 prot_Q99PU5 [cytosol] + pmet_MA-R02961_REV [endoplasmic reticulum] -> (9E)-octadecenoyl-CoA [endoplasmic reticulum] + AMP [endoplasmic reticulum] + PPi [endoplasmic reticulum]
   Genes: Acsbg1

299. (reversible) (No2)
   4.6296e-05 prot_Q2XU92 [cytosol] + pmet_MA-R02961_REV [endoplasmic reticulum] -> (9E)-octadecenoyl-CoA [endoplasmic reticulum] + AMP [endoplasmic reticulum] + PPi [endoplasmic reticulum]
   Genes: Acsbg2

300. (reversible) (No3)
   4.6296e-05 prot_P41216 [cytosol] + pmet_MA-R02961_REV [endoplasmic reticulum] -> (9E)-octadecenoyl-CoA [endoplasmic reticulum] + AMP [endoplasmic reticulum] + PPi [endoplasmic reticulum]
   Genes: Acsl1

301. (reversible) (No4)
   4.6296e-05 prot_Q9CZW4 [cytosol] + pmet_MA-R02961_REV [endoplasmic reticulum] -> (9E)-octadecenoyl-CoA [endoplasmic reticulum] + AMP [endoplasmic reticulum] + PPi [endoplasmic reticulum]
   Genes: Acsl3

302. (reversible) (No5)
   4.6296e-05 prot_Q9QUJ7 [cytosol] + pmet_MA-R02961_REV [endoplasmic reticulum] -> (9E)-octadecenoyl-CoA [endoplasmic reticulum] + AMP [endoplasmic reticulum] + PPi [endoplasmic reticulum]
   Genes: Acsl4

303. (reversible) (No6)
   4.6296e-05 prot_Q8JZR0 [cytosol] + pmet_MA-R02961_REV [endoplasmic reticulum] -> (9E)-octadecenoyl-CoA [endoplasmic reticulum] + AMP [endoplasmic reticulum] + PPi [endoplasmic reticulum]
   Genes: Acsl5

304. (reversible) (No7)
   4.6296e-05 prot_Q91WC3 [cytosol] + pmet_MA-R02961_REV [endoplasmic reticulum] -> (9E)-octadecenoyl-CoA [endoplasmic reticulum] + AMP [endoplasmic reticulum] + PPi [endoplasmic reticulum]
   Genes: Acsl6

305. (reversible) (No8)
   4.6296e-05 prot_Q5F2C3 [cytosol] + pmet_MA-R02961_REV [endoplasmic reticulum] -> (9E)-octadecenoyl-CoA [endoplasmic reticulum] + AMP [endoplasmic reticulum] + PPi [endoplasmic reticulum]
   Genes: Meikin

306. (reversible) (No9)
   4.6296e-05 prot_O35488 [cytosol] + pmet_MA-R02961_REV [endoplasmic reticulum] -> (9E)-octadecenoyl-CoA [endoplasmic reticulum] + AMP [endoplasmic reticulum] + PPi [endoplasmic reticulum]
   Genes: Slc27a2

307. (No2)
   4.6296e-05 prot_Q2XU92 [cytosol] + pmet_MA-R02961 [endoplasmic reticulum] -> ATP [endoplasmic reticulum] + CoA [endoplasmic reticulum] + elaidate [endoplasmic reticulum]
   Genes: Acsbg2

308. (No3)
   4.6296e-05 prot_P41216 [cytosol] + pmet_MA-R02961 [endoplasmic reticulum] -> ATP [endoplasmic reticulum] + CoA [endoplasmic reticulum] + elaidate [endoplasmic reticulum]
   Genes: Acsl1

309. (No4)
   4.6296e-05 prot_Q9CZW4 [cytosol] + pmet_MA-R02961 [endoplasmic reticulum] -> ATP [endoplasmic reticulum] + CoA [endoplasmic reticulum] + elaidate [endoplasmic reticulum]
   Genes: Acsl3

310. (No5)
   4.6296e-05 prot_Q9QUJ7 [cytosol] + pmet_MA-R02961 [endoplasmic reticulum] -> ATP [endoplasmic reticulum] + CoA [endoplasmic reticulum] + elaidate [endoplasmic reticulum]
   Genes: Acsl4

311. (No6)
   4.6296e-05 prot_Q8JZR0 [cytosol] + pmet_MA-R02961 [endoplasmic reticulum] -> ATP [endoplasmic reticulum] + CoA [endoplasmic reticulum] + elaidate [endoplasmic reticulum]
   Genes: Acsl5

312. (No7)
   4.6296e-05 prot_Q91WC3 [cytosol] + pmet_MA-R02961 [endoplasmic reticulum] -> ATP [endoplasmic reticulum] + CoA [endoplasmic reticulum] + elaidate [endoplasmic reticulum]
   Genes: Acsl6

313. (No8)
   4.6296e-05 prot_Q5F2C3 [cytosol] + pmet_MA-R02961 [endoplasmic reticulum] -> ATP [endoplasmic reticulum] + CoA [endoplasmic reticulum] + elaidate [endoplasmic reticulum]
   Genes: Meikin

314. (No9)
   4.6296e-05 prot_O35488 [cytosol] + pmet_MA-R02961 [endoplasmic reticulum] -> ATP [endoplasmic reticulum] + CoA [endoplasmic reticulum] + elaidate [endoplasmic reticulum]
   Genes: Slc27a2

315. (arm)
   (13Z)-octadecenoic acid + ATP + CoA -> pmet_MA-R02962  (endoplasmic reticulum)
   Genes: Acsbg1 or Acsbg2 or Acsl1 or Acsl3 or Acsl4 or Acsl5 or Acsl6 or Meikin or Slc27a2

316. (No1)
   4.6296e-05 prot_Q99PU5 [cytosol] + pmet_MA-R02962 [endoplasmic reticulum] -> (13Z)-octadecenoyl-CoA [endoplasmic reticulum] + AMP [endoplasmic reticulum] + PPi [endoplasmic reticulum]
   Genes: Acsbg1

317. (reversible) (arm)
   (13Z)-octadecenoyl-CoA + AMP + PPi -> pmet_MA-R02962_REV  (endoplasmic reticulum)
   Genes: Acsbg1 or Acsbg2 or Acsl1 or Acsl3 or Acsl4 or Acsl5 or Acsl6 or Meikin or Slc27a2

318. (reversible) (No1)
   4.6296e-05 prot_Q99PU5 [cytosol] + pmet_MA-R02962_REV [endoplasmic reticulum] -> (13Z)-octadecenoic acid [endoplasmic reticulum] + ATP [endoplasmic reticulum] + CoA [endoplasmic reticulum]
   Genes: Acsbg1

319. (reversible) (No2)
   4.6296e-05 prot_Q2XU92 [cytosol] + pmet_MA-R02962_REV [endoplasmic reticulum] -> (13Z)-octadecenoic acid [endoplasmic reticulum] + ATP [endoplasmic reticulum] + CoA [endoplasmic reticulum]
   Genes: Acsbg2

320. (reversible) (No3)
   4.6296e-05 prot_P41216 [cytosol] + pmet_MA-R02962_REV [endoplasmic reticulum] -> (13Z)-octadecenoic acid [endoplasmic reticulum] + ATP [endoplasmic reticulum] + CoA [endoplasmic reticulum]
   Genes: Acsl1